A KEGG organism pathway
Organism: Corynebacterium urealyticum DSM 7109 (Prokaryotes > Bacteria > Actinomycetota > Corynebacterium)
Projected from a reference pathway through KEGG orthologs, so not all of it need apply to this organism.

## Reaction sequence 1 (genes listed for only part of it)
1) Pyruvate => (R)-2-Methylmalate. Reaction R07399. No gene is listed for this step.
2) (R)-2-Methylmalate <=> 2-Methylmaleate. (R)-2-Methylmalate <=> 2-Methylmaleate + H2O (R03896, EC 4.2.1.35). Catalysed by 3-isopropylmalate/(R)-2-methylmalate dehydratase large subunit: cu0774; 3-isopropylmalate/(R)-2-methylmalate dehydratase small subunit: cu0775.
3) 2-Methylmaleate <=> D-erythro-3-Methylmalate. 2-Methylmaleate + H2O <=> D-erythro-3-Methylmalate (R03898, EC 4.2.1.35). Catalysed by 3-isopropylmalate/(R)-2-methylmalate dehydratase large subunit: cu0774; 3-isopropylmalate/(R)-2-methylmalate dehydratase small subunit: cu0775.
4) D-erythro-3-Methylmalate <=> 2-Oxobutanoate. 2-Oxobutanoate + CO2 + NADH + H+ <=> D-erythro-3-Methylmalate + NAD+ (R00994, EC 1.1.1.85). Catalysed by 3-isopropylmalate dehydrogenase: cu0764.

## Further reactions
Pyruvate => (S)-2-Acetolactate. (S)-2-Acetolactate + CO2 <=> 2 Pyruvate (R00226, EC 2.2.1.6). Catalysed by acetolactate synthase I/II/III large subunit: cu0753; acetolactate synthase I/III small subunit: cu0754.

This pathway is C5-Branched dibasic acid metabolism - Corynebacterium urealyticum DSM 7109.
KEGG pathway cur00660
Class: Metabolism > Carbohydrate metabolism
